PHAs Metabolism in an organism or community that the file does not name
Subsystem of SRR9275330.asm1 (Gibbons-Lab/2021_microbiome_course_data), a genome-scale metabolic model of an organism or community that the file does not name. It holds 73 reactions and 1 gene.
The model file names no subsystems; reactions are grouped by the subsystem or pathway that their identifiers have in BiGG, VMH, KEGG or MetaCyc, so a group may be only a fragment of its pathway.

- 3 oxo 4Z decenoyl CoA + H+ + NADPH ⇌ 3 Hydroxy 4Z decenoyl CoA + NADP+ in the cytosol. 3R  3 Hydroxyacyl CoANADP oxidoreductase, no gene assigned.
- 3 Hydroxy 4Z decenoyl CoA ⇌ 2 trans 4 cis decadienoyl CoA + H2O in the cytosol. 3 hydroxyacyl Coa dehydratase   R  3 hydroxy  4Z  decenyl CoA, no gene assigned.
- 3 Hydroxy 4Z decenoyl CoA + H2O → 3 Hydroxy 4Z decenic acid + CoA + H+ in the cytosol. R hydroxy phenyl acyl CoA thioesterase  C101, encoded by k141_39_41.
- 3 Hydroxy 4Z decenic acid + ATP + CoA → 3 Hydroxy 4Z decenoyl CoA + AMP + Diphosphate in the cytosol. R 3 Hydroxyacid Acyl CoA Synthetase  C101, no gene assigned.
- 3 oxo 5Z tetradecenyl CoA + H+ + NADPH ⇌ 3 hydroxy 5Z tetradecenyl CoA + NADP+ in the cytosol. R  Hydroxyacyl CoANADP oxidoreductase, no gene assigned.
- 3 hydroxy 5Z tetradecenyl CoA ⇌ H2O + Trans cis tetradeca 2 5 dienoyl CoA in the cytosol. 3 hydroxyacyl Coa dehydratase   3R  3 hydroxy  5Z  tetradecenyl CoA, no gene assigned.
- 3 hydroxy 5Z tetradecenyl CoA + H2O → 3 hydroxy 5Z tetradecenic acid + CoA + H+ in the cytosol. R hydroxy acyl CoA thioesterase  C141, encoded by k141_39_41.
- 3 hydroxy 5Z tetradecenic acid + ATP + CoA → 3 hydroxy 5Z tetradecenyl CoA + AMP + Diphosphate in the cytosol. R 3 Hydroxyacid Acyl CoA Synthetase  C141, no gene assigned.
- 3 oxoheptanoyl CoA + H+ + NADPH ⇌ 3 Hydroxyheptanoyl CoA + NADP+ in the cytosol. 3R  3 Hydroxyacyl CoANADP oxidoreductase, no gene assigned.
- 3 Hydroxyheptanoyl CoA ⇌ H2O + Hep 2 enoyl CoA in the cytosol. 3 hydroxyacyl Coa dehydratase   3R  3 hydroxyheptanoyl CoA, no gene assigned.
- 3 Hydroxyheptanoyl CoA + H2O → 3 hydroxyheptanoic acid + CoA + H+ in the cytosol. R hydroxy acyl CoA thioesterase  C70, encoded by k141_39_41.
- 3 hydroxyheptanoic acid + ATP + CoA → 3 Hydroxyheptanoyl CoA + AMP + Diphosphate in the cytosol. R 3 Hydroxyacid Acyl CoA Synthetase  C70, no gene assigned.
- 3 Oxononanoyl CoA + H+ + NADPH ⇌ 3 Hydroxynonanoyl CoA + NADP+ in the cytosol. 3R  3 Hydroxyacyl CoANADP oxidoreductase, no gene assigned.
- 3 Hydroxynonanoyl CoA ⇌ H2O + Nona 2 enoyl CoA in the cytosol. 3 hydroxyacyl Coa dehydratase   3R  3 hydroxynonanoyl CoA, no gene assigned.
- 3 Hydroxynonanoyl CoA + H2O → 3 hydroxynonanoic acid + CoA + H+ in the cytosol. R hydroxy acyl CoA thioesterase  C90, encoded by k141_39_41.
- 3 hydroxynonanoic acid + ATP + CoA → 3 Hydroxynonanoyl CoA + AMP + Diphosphate in the cytosol. R 3 Hydroxyacid Acyl CoA Synthetase  C90, no gene assigned.
- 3 Oxophenyldecanoyl CoA + H+ + NADPH ⇌ 3 Hydroxyphenyldecanoyl CoA + NADP+ in the cytosol. R  Hydroxyacyl CoANADP oxidoreductase, no gene assigned.
- 3 Hydroxyphenyldecanoyl CoA ⇌ H2O + Phenyl deca 2 enoyl CoA in the cytosol. 3 hydroxyacyl Coa dehydratase   3R  3 hydroxyphenyldecanoyl CoA, no gene assigned.
- 3 Hydroxyphenyldecanoyl CoA + H2O → 3 Hydroxy 10 phenyldecanoic acid + CoA + H+ in the cytosol. R hydroxy phenyl acyl CoA thioesterase  Phenyl C100, encoded by k141_39_41.
- 3 Hydroxy 10 phenyldecanoic acid + ATP + CoA → 3 Hydroxyphenyldecanoyl CoA + AMP + Diphosphate in the cytosol. R 3 Hydroxyacid Acyl CoA Synthetase  Phenyl C100, no gene assigned.
- 3 Oxophenylbutanoyl CoA + H+ + NADPH ⇌ 3 Hydroxyphenylbutanoyl CoA + NADP+ in the cytosol. R  Hydroxyacyl CoANADP oxidoreductase, no gene assigned.
- 3 Hydroxyphenylbutanoyl CoA ⇌ H2O + 4 Phenyl but 2 enoyl CoA in the cytosol. 3 hydroxyacyl Coa dehydratase   3R  3 hydroxyphenylbutanoyl CoA, no gene assigned.
- 3 Hydroxyphenylbutanoyl CoA + H2O → 3 Hydroxyphenylbutanoic acid + CoA + H+ in the cytosol. R hydroxy phenyl acyl CoA thioesterase  Phenyl C40, encoded by k141_39_41.
- 3 Hydroxyphenylbutanoic acid + ATP + CoA → 3 Hydroxyphenylbutanoyl CoA + AMP + Diphosphate in the cytosol. R 3 Hydroxyacid Acyl CoA Synthetase  Phenyl C40, no gene assigned.
- 3 Oxophenylpentanoyl CoA + H+ + NADPH ⇌ 3 Hydroxyphenylpentanoyl CoA + NADP+ in the cytosol. R  Hydroxyacyl CoANADP oxidoreductase, no gene assigned.
- 3 Hydroxyphenylpentanoyl CoA ⇌ H2O + Phenyl pent 2 enoyl CoA in the cytosol. 3 hydroxyacyl Coa dehydratase   3R  3 hydroxyphenylpentanoyl CoA, no gene assigned.
- 3 Hydroxyphenylpentanoyl CoA + H2O → 3 Hydroxy 5 phenylpentanoic acic + CoA + H+ in the cytosol. R hydroxy phenyl acyl CoA thioesterase  Phenyl C50, encoded by k141_39_41.
- 3 Hydroxy 5 phenylpentanoic acic + ATP + CoA → 3 Hydroxyphenylpentanoyl CoA + AMP + Diphosphate in the cytosol. R 3 Hydroxyacid Acyl CoA Synthetase  Phenyl C50, no gene assigned.
- 3 Oxophenylhexanoyl CoA + H+ + NADPH ⇌ 3 Hydroxyphenylhexanoyl CoA + NADP+ in the cytosol. R  Hydroxyacyl CoANADP oxidoreductase, no gene assigned.
- 3 Hydroxyphenylhexanoyl CoA ⇌ H2O + Phenyl hexa 2 enoyl CoA in the cytosol. 3 hydroxyacyl Coa dehydratase   3R  3 hydroxyphenylhexanoyl CoA, no gene assigned.
- 3 Hydroxyphenylhexanoyl CoA + H2O → 3 Hydroxy 6 phenylhexanoic acid + CoA + H+ in the cytosol. R hydroxy phenyl acyl CoA thioesterase  Phenyl C60, encoded by k141_39_41.
- 3 Hydroxy 6 phenylhexanoic acid + ATP + CoA → 3 Hydroxyphenylhexanoyl CoA + AMP + Diphosphate in the cytosol. R 3 Hydroxyacid Acyl CoA Synthetase  Phenyl C60, no gene assigned.
- 3 Oxophenylheptanoyl CoA + H+ + NADPH ⇌ 3 Hydroxyphenylheptanoyl CoA + NADP+ in the cytosol. R  Hydroxyacyl CoANADP oxidoreductase, no gene assigned.
- 3 Hydroxyphenylheptanoyl CoA ⇌ H2O + Phenyl hepta 2 enoyl CoA in the cytosol. 3 hydroxyacyl Coa dehydratase   3R  3 hydroxyphenylheptanoyl CoA, no gene assigned.
- 3 Hydroxyphenylheptanoyl CoA + H2O → 3 Hydroxy 7 phenylheptanoic acid + CoA + H+ in the cytosol. R hydroxy phenyl acyl CoA thioesterase  Phenyl C70, encoded by k141_39_41.
- 3 Hydroxy 7 phenylheptanoic acid + ATP + CoA → 3 Hydroxyphenylheptanoyl CoA + AMP + Diphosphate in the cytosol. R 3 Hydroxyacid Acyl CoA Synthetase  Phenyl C70, no gene assigned.
- 3 Oxophenyloctanoyl CoA + H+ + NADPH ⇌ 3 Hydroxyphenyloctanoyl CoA + NADP+ in the cytosol. R  Hydroxyacyl CoANADP oxidoreductase, no gene assigned.
- 3 Hydroxyphenyloctanoyl CoA ⇌ H2O + Phenyl octa 2 enoyl CoA in the cytosol. 3 hydroxyacyl Coa dehydratase   3R  3 hydroxyphenyloctanoyl CoA, no gene assigned.
- 3 Hydroxyphenyloctanoyl CoA + H2O → 3 Hydroxy 8 phenyloctanoic acid + CoA + H+ in the cytosol. R hydroxy phenyl acyl CoA thioesterase  Phenyl C80, encoded by k141_39_41.
- 3 Hydroxy 8 phenyloctanoic acid + ATP + CoA → 3 Hydroxyphenyloctanoyl CoA + AMP + Diphosphate in the cytosol. R 3 Hydroxyacid Acyl CoA Synthetase  Phenyl C80, no gene assigned.
- 3 Oxophenylnonanoyl CoA + H+ + NADPH ⇌ 3 Hydroxyphenylnonanoyl CoA + NADP+ in the cytosol. R  Hydroxyacyl CoANADP oxidoreductase, no gene assigned.
- 3 Hydroxyphenylnonanoyl CoA ⇌ H2O + Phenyl nona 2 enoyl CoA in the cytosol. 3 hydroxyacyl Coa dehydratase   3R  3 hydroxyphenylnonanoyl CoA, no gene assigned.
- 3 Hydroxyphenylnonanoyl CoA + H2O → 3 Hydroxy 9 phenylnonanoic acid + CoA + H+ in the cytosol. R hydroxy phenyl acyl CoA thioesterase  Phenyl C90, encoded by k141_39_41.
- 3 Hydroxy 9 phenylnonanoic acid + ATP + CoA → 3 Hydroxyphenylnonanoyl CoA + AMP + Diphosphate in the cytosol. R 3 Hydroxyacid Acyl CoA Synthetase  Phenyl C90, no gene assigned.
- 3 Oxo 6 acetylthiohexanoyl CoA + H+ + NADPH ⇌ 3 Hydroxy 6 acetylthiohexanoyl CoA + NADP+ in the cytosol. R  Hydroxyacyl CoANADP oxidoreductase, no gene assigned.
- 3 Hydroxy 6 acetylthiohexanoyl CoA ⇌ 6 acetylthiohex 2 enoyl CoA + H2O in the cytosol. 3 hydroxyacyl Coa dehydratase   3R  3 hydroxy 6 acetylthiohexanoyl CoA, no gene assigned.
- 3 Hydroxy 6 acetylthiohexanoyl CoA + H2O → 3 Hydroxy 6acetylthiohexanoic acid + CoA + H+ in the cytosol. R hydroxy acetylthio acyl CoA thioesterase  Acetylthio C60, encoded by k141_39_41.
- 3 Hydroxy 6acetylthiohexanoic acid + ATP + CoA → 3 Hydroxy 6 acetylthiohexanoyl CoA + AMP + Diphosphate in the cytosol. R 3 Hydroxyacid Acyl CoA Synthetase  Acetylthio C60, no gene assigned.
- 3 hydroxydecanoic acid + ATP + CoA → (R)-Hydroxydecanoyl-CoA + AMP + Diphosphate in the cytosol. R 3 Hydroxyacid Acyl CoA Synthetase  C100, no gene assigned.
- (R)-Hydroxydecanoyl-CoA + H2O → 3 hydroxydecanoic acid + CoA + H+ in the cytosol. R hydroxy acyl CoA thioesterase  C100, encoded by k141_39_41.
- 3 Hydroxydodecanoic acid + ATP + CoA → (R)-3-Hydroxydodecanoyl-CoA + AMP + Diphosphate in the cytosol. R 3 Hydroxyacid Acyl CoA Synthetase  C120, no gene assigned.
- (R)-3-Hydroxydodecanoyl-CoA + H2O → 3 Hydroxydodecanoic acid + CoA + H+ in the cytosol. R hydroxy acyl CoA thioesterase  C120, encoded by k141_39_41.
- 3 Hydroxydodecanoic 5 en acid + ATP + CoA → (R)-Hydroxydodecanoyl-5-en-CoA + AMP + Diphosphate in the cytosol. R 3 Hydroxyacid Acyl CoA Synthetase  C121, no gene assigned.
- (R)-Hydroxydodecanoyl-5-en-CoA + H2O → 3 Hydroxydodecanoic 5 en acid + CoA + H+ in the cytosol. R hydroxy acyl CoA thioesterase  C121, encoded by k141_39_41.
- 3 Hydroxydodecanoic 6 en acid + ATP + CoA → 3 hydroxy 6Z dodedecenyl CoA + AMP + Diphosphate in the cytosol. R 3 Hydroxyacid Acyl CoA Synthetase  C121d6, no gene assigned.
- 3 hydroxy 6Z dodedecenyl CoA + H2O → 3 Hydroxydodecanoic 6 en acid + CoA + H+ in the cytosol. R hydroxy acyl CoA thioesterase  C121d6, encoded by k141_39_41.
- 3 Hydroxytetradecanoic acid + ATP + CoA → (R)-3-hydroxytetradecanoyl-coa + AMP + Diphosphate in the cytosol. R 3 Hydroxyacid Acyl CoA Synthetase  C140, no gene assigned.
- (R)-3-hydroxytetradecanoyl-coa + H2O → 3 Hydroxytetradecanoic acid + CoA + H+ in the cytosol. R hydroxy acyl CoA thioesterase  C140, encoded by k141_39_41.
- 3 hydroxy cis myristol 7 en + ATP + CoA → (R)-3-hydroxy-cis-myristol-7-eoyl-CoA + AMP + Diphosphate in the cytosol. R 3 Hydroxyacid Acyl CoA Synthetase  C141, no gene assigned.
- (R)-3-hydroxy-cis-myristol-7-eoyl-CoA + H2O → 3 hydroxy cis myristol 7 en + CoA + H+ in the cytosol. R hydroxy acyl CoA thioesterase  C141, encoded by k141_39_41.
- 3 hydroxy 5Z 8Z tetradecedienic acid + ATP + CoA → 3 hydroxy 5Z 8Z tetradecedienyl CoA + AMP + Diphosphate in the cytosol. R 3 Hydroxyacid Acyl CoA Synthetase  C142, no gene assigned.
- 3 hydroxy 5Z 8Z tetradecedienyl CoA ⇌ H2O + Trans cis cis tetradec 2 5 8 trienoyl CoA in the cytosol. 3 hydroxyacyl Coa dehydratase   3R  3 hydroxy 5Z 8Z  tetradecedienyl CoA, no gene assigned.
- 3 hydroxy 5Z 8Z tetradecedienyl CoA + H2O → 3 hydroxy 5Z 8Z tetradecedienic acid + CoA + H+ in the cytosol. R hydroxy acyl CoA thioesterase  C142, encoded by k141_39_41.
- 3 Hydroxyhexadecanoic acid + ATP + CoA → 3 Hydroxyhexadecanoyl CoA + AMP + Diphosphate in the cytosol. R 3 Hydroxyacid Acyl CoA Synthetase  C160, no gene assigned.
- 3 Hydroxyhexadecanoyl CoA + H2O → 3 Hydroxyhexadecanoic acid + CoA + H+ in the cytosol. R hydroxy acyl CoA thioesterase  C160, encoded by k141_39_41.
- 3 Hydroxypentanoic acid + ATP + CoA → 3 Hydroxpypentoyl CoA + AMP + Diphosphate in the cytosol. R 3 Hydroxyacid Acyl CoA Synthetase  C50, no gene assigned.
- 3 Hydroxpypentoyl CoA + H2O → 3 Hydroxypentanoic acid + CoA + H+ in the cytosol. R hydroxy acyl CoA thioesterase  C50, encoded by k141_39_41.
- 3 hydroxyhexanoic acid + ATP + CoA → (R)-Hydroxyhexanoyl-CoA + AMP + Diphosphate in the cytosol. R 3 Hydroxyacid Acyl CoA Synthetase  C60, no gene assigned.
- (R)-Hydroxyhexanoyl-CoA + H2O → 3 hydroxyhexanoic acid + CoA + H+ in the cytosol. R hydroxy acyl CoA thioesterase  C60, encoded by k141_39_41.
- 3 hydroxyoctanoic acid + ATP + CoA → (R)-Hydroxyoctanoyl-CoA + AMP + Diphosphate in the cytosol. R 3 Hydroxyacid Acyl CoA Synthetase  C80, no gene assigned.
- (R)-Hydroxyoctanoyl-CoA + H2O → 3 hydroxyoctanoic acid + CoA + H+ in the cytosol. R hydroxy acyl CoA thioesterase  C80, encoded by k141_39_41.
- 3 Hydroxy 4 acetylthiobutanoic acid + ATP + CoA → 3 Hydroxy 4 acetylthiobutanyl CoA + AMP + Diphosphate in the cytosol. R 3 Hydroxyacid Acyl CoA Synthetase  Acetylthio C40, no gene assigned.
- 3 Hydroxy 4 acetylthiobutanyl CoA + H2O → 3 Hydroxy 4 acetylthiobutanoic acid + CoA + H+ in the cytosol. R hydroxy acetylthio acyl CoA thioesterase  Acetylthio C40, encoded by k141_39_41.